Methane metabolism in Campylobacter coli LMG 9854
Subsystem of AGORA2 Campylobacter coli LMG 9854, a genome-scale metabolic model of Campylobacter coli LMG 9854, version 2.01. It holds 3 reactions and 2 genes.

reaction | equation | compartment | EC | gene rule | PMID
alpha,beta-Dihydroxyethyl-TPP:formaldehyde glycolaldehydetransferase | alpha,beta-Dihydroxyethyl-ThDP + formaldehyde ⇌ glycerone + H+ + Thiamine diphosphate | cytosol | - | WP_002799805.1 | -
D-Xylulose-5-phosphate:formaldehyde glycolaldehydetransferase | formaldehyde + D-xylulose 5-phosphate(2-) ⇌ glycerone + Glyceraldehyde 3-phosphate | cytosol | - | WP_002799805.1 | -
5,10-Methylenetetrahydromethanopterin: NADP+ Oxidoreductase | 5,10-Methylenetetrahydromethanopterin + NADP+ ⇌ 5,10-Methenyl-5,6,7,8-tetrahydromethanopterin + NADPH | cytosol | - | WP_002799830.1 | -

Genes: WP_002799805.1, WP_002799830.1